BL (cumbof/muODE): staphyloferrin A biosynthesis
Organism: an organism or community that the file does not name
5 reactions and 1 gene.

reaction | equation | compartment | EC | gene rule | PMID
rxn00417_c0: glutamine racemase | L-Glutamine ⇌ D-Glutamine | cytosol | 5.1.1.10, 5.1.1.1 | CP001095_1_2060 | -
rxn00425_c0: serine racemase | L-Serine ⇌ D-Serine | cytosol | 5.1.1.10, 5.1.1.1 | CP001095_1_2060 | -
rxn00472_c0: ornithine racemase | Ornithine ⇌ D-Ornithine | cytosol | 5.1.1.10, 5.1.1.1 | CP001095_1_2060 | -
rxn00652_c0: 2-Amino-3-mercaptopropionic acid racemase | L-Cysteine ⇌ D-Cysteine | cytosol | 5.1.1.10, 5.1.1.1 | CP001095_1_2060 | -
rxn05955_c0: amino-acid racemase | L-Amino acid ⇌ D-Amino acid | cytosol | 5.1.1.10, 5.1.1.1 | CP001095_1_2060 | -